Pathway: Metabolic pathways - Firmicutes bacterium ASF500 (part 4 of 4)
KEGG pathway fbs01100
Organism: Firmicutes bacterium ASF500 (Prokaryotes > Bacteria > other Bacillota > unclassified Bacillota)
The steps and any description are KEGG's general ones. This genome's genes are matched to them by orthology.
Only part of this genome's gene assignments is listed here.

Further reactions
  beta-D-Glucoside <=> D-Glucose. beta-D-Glucoside + H2O <=> D-Glucose + ROH (R03527, EC 3.2.1.21). Catalysed by beta-glucosidase: nagZ.
  D-Glucuronolactone <=> D-Glucarate. D-Glucuronolactone + NAD+ + 2 H2O <=> D-Glucarate + NADH + H+ (R02957, EC 1.2.1.3). Catalysed by aldehyde dehydrogenase (NAD+): aldH1.
  L-Arabinose <=> L-Ribulose (R01761, EC 5.3.1.4). Catalysed by L-arabinose isomerase: araA (N510_002190).
  O-Succinyl-L-homoserine <=> 2-Oxobutanoate. O-Succinyl-L-homoserine + H2O <=> 2-Oxobutanoate + Succinate + Ammonia (R00999, EC 2.5.1.48). Catalysed by cystathionine gamma-synthase: metB.
  O-Succinyl-L-homoserine <=> L-Homocysteine. O-Succinyl-L-homoserine + Hydrogen sulfide <=> L-Homocysteine + Succinate (R01288, EC 2.5.1.48). Catalysed by cystathionine gamma-synthase: metB.
  Indole-3-acetaldehyde <=> Indole-3-acetate. Indole-3-acetaldehyde + NAD+ + H2O <=> Indole-3-acetate + NADH + H+ (R02678, EC 1.2.1.3). Catalysed by aldehyde dehydrogenase (NAD+): aldH1.
  Phenylacetyl-CoA <=> Phenylacetic acid. Phenylacetyl-CoA + H2O <=> Phenylacetic acid + CoA (R09840, EC 3.1.2.-). Catalysed by acyl-CoA thioesterase: N510_000698.
  Nicotinate D-ribonucleotide <=> Nicotinate. Nicotinate D-ribonucleotide + Diphosphate + ADP + Orthophosphate <=> Nicotinate + 5-Phospho-alpha-D-ribose 1-diphosphate + ATP + H2O + H+ (R01724, EC 6.3.4.21). Catalysed by nicotinate phosphoribosyltransferase: pncB2 (N510_002102).
  Nicotinate <=> 6-Hydroxynicotinate. Nicotinate + NADP+ + H2O <=> 6-Hydroxynicotinate + NADPH + H+ (R01720, EC 1.17.1.5). Catalysed by nicotinate dehydrogenase FAD-subunit: ndhF (N510_000961); nicotinate dehydrogenase small FeS subunit: ndhS (N510_000962).
  Nicotinate D-ribonucleotide <=> Deamino-NAD+. Deamino-NAD+ + H2O <=> AMP + Nicotinate D-ribonucleotide (R03004, EC 3.6.1.9). Catalysed by nucleoside triphosphate diphosphatase: mazG.
  Nicotinate D-ribonucleotide <=> Nicotinate D-ribonucleoside. Nicotinate D-ribonucleotide + H2O <=> Nicotinate D-ribonucleoside + Orthophosphate (R03346, EC 3.1.3.5). Catalysed by 5'-nucleotidase: hdpA.
  Nicotinate D-ribonucleoside <=> Nicotinate. Nicotinate D-ribonucleoside + Orthophosphate <=> Nicotinate + alpha-D-Ribose 1-phosphate + H+ (R02295, EC 2.4.2.1). Catalysed by purine-nucleoside phosphorylase: punA.
  NAD+ <=> NADP+. ATP + NAD+ <=> ADP + NADP+ (R00104, EC 2.7.1.23). Catalysed by NAD+ kinase: nadK (N510_000335).
  NAD+ <=> Nicotinamide. NAD+ + Histone N6-acetyl-L-lysine + H2O <=> Nicotinamide + Histone-L-lysine + O-Acetyl-ADP-ribose + H+ (R10633, EC 2.3.1.286). Catalysed by NAD-dependent protein deacetylase/lipoamidase: cobB (N510_000598).
  NAD+ <=> Nicotinamide. NAD+ + Protein N6-acetyl-L-lysine + H2O <=> Nicotinamide + Protein lysine + O-Acetyl-ADP-ribose + H+ (R10634, EC 2.3.1.286). Catalysed by NAD-dependent protein deacetylase/lipoamidase: cobB.
  dGDP <=> dGTP. dGTP + Pyruvate <=> dGDP + Phosphoenolpyruvate (R01858, EC 2.7.1.40). Catalysed by pyruvate kinase: pyk_1, pyk_2.
  dGDP <=> dGMP. ATP + dGMP <=> ADP + dGDP (R02090, EC 2.7.4.8). Catalysed by guanylate kinase: gmk.
  dCDP <=> dCMP. ATP + dCMP <=> ADP + dCDP (R01665, EC 2.7.4.25). Catalysed by CMP/dCMP kinase: cmk_1.
  L-Alanine <=> D-Alanine (R00401, EC 5.1.1.1). Catalysed by alanine racemase: N510_002228.
  D-Arginine <=> 5-Guanidino-2-oxopentanoate. D-Arginine + 2-Oxo acid <=> 5-Guanidino-2-oxopentanoate + D-Amino acid (R02924, EC 2.6.1.21). Catalysed by D-alanine transaminase: dat.
  Pyridoxamine phosphate <=> Pyridoxamine. ATP + Pyridoxamine <=> ADP + Pyridoxamine phosphate (R02493, EC 2.7.1.35). Catalysed by pyridoxine kinase: pdxK.
  O-Phospho-L-serine <=> L-Cysteine. O-Phospho-L-serine + Hydrogen sulfide <=> L-Cysteine + Orthophosphate (R07274, EC 2.5.1.47). Catalysed by cysteine synthase: cysK1.
  dTTP <=> dTMP. dTTP + H2O <=> dTMP + Diphosphate (R11323, EC 3.6.1.9, 3.6.1.-). Catalysed by nucleoside triphosphate diphosphatase: mazG; nucleoside triphosphate pyrophosphatase: maf.
  Thymidine <=> dTMP. dTMP + H2O <=> Thymidine + Orthophosphate (R01569, EC 3.1.3.5, 3.1.3.89). Catalysed by 5'-nucleotidase: hdpA; 5'-deoxynucleotidase: yfbR.
  Biotin <=> Biotinyl-5'-AMP. ATP + Biotin <=> Diphosphate + Biotinyl-5'-AMP (R01074, EC 6.3.4.15). Catalysed by BirA family transcriptional regulator, biotin operon repressor / biotin---[acetyl-CoA-carboxylase] ligase: birA (N510_000058).
  Biotinyl-5'-AMP <=> Holo-[carboxylase]. Biotinyl-5'-AMP + Apo-[carboxylase] <=> AMP + Holo-[carboxylase] (R05145, EC 6.3.4.15). Catalysed by BirA family transcriptional regulator, biotin operon repressor / biotin---[acetyl-CoA-carboxylase] ligase: birA.
  Maltose <=> D-Glucose. Amylose + n D-Glucose <=> n Maltose (R05196, EC 2.4.1.25). Catalysed by 4-alpha-glucanotransferase: malQ.
  S-Adenosyl-L-homocysteine <=> S-Inosyl-L-homocysteine. S-Adenosyl-L-homocysteine + H2O <=> S-Inosyl-L-homocysteine + Ammonia (R00193, EC 3.5.4.28). Catalysed by 5-methylthioadenosine/S-adenosylhomocysteine deaminase: atzA.
  Tetrahydrobiopterin <=> 7,8-Dihydrobiopterin. Tetrahydrobiopterin + NADP+ <=> 7,8-Dihydrobiopterin + NADPH + H+ (R11765, EC 1.5.1.3). Catalysed by dihydrofolate reductase: dfrA.
  Naringenin <=> Naringenin 7-O-beta-D-glucoside. Naringenin 7-O-beta-D-glucoside + H2O <=> Naringenin + beta-D-Glucose (R13081, EC 3.2.1.21). Catalysed by beta-glucosidase: nagZ.
  N-Acetylneuraminate <=> N-Acetyl-D-mannosamine. N-Acetylneuraminate <=> N-Acetyl-D-mannosamine + Pyruvate (R01811, EC 4.1.3.3). Catalysed by N-acetylneuraminate lyase: nanA (N510_002183).
  (S)-4-Hydroxymandelonitrile <=> Dhurrin. Dhurrin + H2O <=> (S)-4-Hydroxymandelonitrile + beta-D-Glucose (R10035, EC 3.2.1.21). Catalysed by beta-glucosidase: nagZ.
  Propanoate <=> Propanoyl phosphate. ATP + Propanoate <=> ADP + Propanoyl phosphate (R01353, EC 2.7.2.1). Catalysed by acetate kinase: ackA.
  D-Tagatose 6-phosphate <=> D-Tagatose 1,6-bisphosphate. D-Tagatose 6-phosphate + ATP <=> D-Tagatose 1,6-bisphosphate + ADP (R03236, EC 2.7.1.11). Catalysed by 6-phosphofructokinase 1: pfkA; ATP-dependent phosphofructokinase / diphosphate-dependent phosphofructokinase: pfp.
  D-Tagatose 6-phosphate <=> D-Tagatose 1,6-bisphosphate. CTP + D-Tagatose 6-phosphate <=> CDP + D-Tagatose 1,6-bisphosphate (R03237, EC 2.7.1.11). Catalysed by 6-phosphofructokinase 1: pfkA.
  D-Tagatose 6-phosphate <=> D-Tagatose 1,6-bisphosphate. UTP + D-Tagatose 6-phosphate <=> UDP + D-Tagatose 1,6-bisphosphate (R03238, EC 2.7.1.11). Catalysed by 6-phosphofructokinase 1: pfkA.
  D-Tagatose 6-phosphate <=> D-Tagatose 1,6-bisphosphate. ITP + D-Tagatose 6-phosphate <=> IDP + D-Tagatose 1,6-bisphosphate (R03239, EC 2.7.1.11). Catalysed by 6-phosphofructokinase 1: pfkA.
  Glycerone <=> Glycerone phosphate. Phosphoenolpyruvate + Glycerone <=> Pyruvate + Glycerone phosphate (R01012, EC 2.7.1.121). Catalysed by phosphoenolpyruvate---glycerone phosphotransferase subunit DhaK: dhaK (N510_001814); phosphoenolpyruvate---glycerone phosphotransferase subunit DhaL: dhaL-2 (N510_001813).
  4-Aminobutyraldehyde <=> 4-Aminobutanoate. 4-Aminobutyraldehyde + NADP+ + H2O <=> 4-Aminobutanoate + NADPH + H+ (R01986, EC 1.2.1.3). Catalysed by aldehyde dehydrogenase (NAD+): aldH1.
  4-Aminobutyraldehyde <=> 4-Aminobutanoate. 4-Aminobutyraldehyde + NAD+ + H2O <=> 4-Aminobutanoate + NADH + H+ (R02549, EC 1.2.1.3). Catalysed by aldehyde dehydrogenase (NAD+): aldH1.
  3'-Phosphoadenylyl sulfate <=> Adenylyl sulfate. 3'-Phosphoadenylyl sulfate + H2O <=> Adenylyl sulfate + Orthophosphate (R00508, EC 3.1.3.7). Catalysed by bifunctional oligoribonuclease and PAP phosphatase NrnA: nrnA (N510_001634).
  D-Galactose <=> D-Tagatose (R13545, EC 5.3.1.4). Catalysed by L-arabinose isomerase: araA.
  Lactose <=> alpha-D-Glucose + D-Galactose. Lactose + H2O <=> alpha-D-Glucose + D-Galactose (R01678, EC 3.2.1.23). Catalysed by beta-galactosidase: ebgA (N510_000896), lacZ (N510_001949).
  Raffinose <=> Sucrose. Raffinose + H2O <=> D-Galactose + Sucrose (R01103, EC 3.2.1.22). Catalysed by alpha-galactosidase: agaSK (N510_003355).
  Raffinose <=> Melibiose. Raffinose + H2O <=> Melibiose + D-Fructose (R02410, EC 3.2.1.26). Catalysed by beta-fructofuranosidase: sacA.
  Melibiose <=> D-Glucose. Melibiose + H2O <=> D-Galactose + D-Glucose (R01101, EC 3.2.1.22). Catalysed by alpha-galactosidase: agaSK.
  Stachyose <=> D-Gal alpha 1->6D-Gal alpha 1->6D-Glucose. Stachyose + H2O <=> D-Gal alpha 1->6D-Gal alpha 1->6D-Glucose + D-Fructose (R03635, EC 3.2.1.26). Catalysed by beta-fructofuranosidase: sacA.
  D-Gal alpha 1->6D-Gal alpha 1->6D-Glucose <=> D-Galactose. D-Gal alpha 1->6D-Gal alpha 1->6D-Glucose + H2O <=> D-Galactose + Melibiose (R05549, EC 3.2.1.22). Catalysed by alpha-galactosidase: agaSK.
  Raffinose <=> Stachyose. Stachyose + H2O <=> Raffinose + D-Galactose (R03634, EC 3.2.1.22). Catalysed by alpha-galactosidase: agaSK.
  sn-Glycerol 3-phosphate <=> Glycerone phosphate. sn-Glycerol 3-phosphate + NAD+ <=> Glycerone phosphate + NADH + H+ (R00842, EC 1.1.1.94). Catalysed by glycerol-3-phosphate dehydrogenase (NAD(P)+): gpsA (N510_003065).
  sn-Glycerol 3-phosphate <=> Glycerone phosphate. sn-Glycerol 3-phosphate + NADP+ <=> Glycerone phosphate + NADPH + H+ (R00844, EC 1.1.1.94). Catalysed by glycerol-3-phosphate dehydrogenase (NAD(P)+): gpsA.
  sn-Glycerol 3-phosphate <=> Glycerol. ATP + Glycerol <=> ADP + sn-Glycerol 3-phosphate (R00847, EC 2.7.1.30). Catalysed by glycerol kinase: glpK (N510_003377).
  sn-Glycerol 3-phosphate <=> 1-Acyl-sn-glycerol 3-phosphate. Acyl phosphate + sn-Glycerol 3-phosphate <=> 1-Acyl-sn-glycerol 3-phosphate + Orthophosphate (R12241, EC 2.3.1.275). Catalysed by acyl phosphate:glycerol-3-phosphate acyltransferase: plsY (N510_003066).
  1,2-Diacyl-sn-glycerol <=> Phosphatidate. ATP + 1,2-Diacyl-sn-glycerol <=> ADP + Phosphatidate (R02240, EC 2.7.1.107). Catalysed by diacylglycerol kinase (ATP): dagK_2 (N510_002796).
  N-Acetyl-D-glucosamine 6-phosphate <=> D-Glucosamine 6-phosphate. N-Acetyl-D-glucosamine 6-phosphate + H2O <=> D-Glucosamine 6-phosphate + Acetate (R02059, EC 3.5.1.25). Catalysed by N-acetylglucosamine-6-phosphate deacetylase: nagA (N510_002678).
  Lactosylceramide <=> Globotriaosylceramide. H2O + Globotriaosylceramide <=> D-Galactose + Lactosylceramide (R05961, EC 3.2.1.22). Catalysed by alpha-galactosidase: agaSK.
  CDP-diacylglycerol <=> Phosphatidylglycerophosphate. CDP-diacylglycerol + sn-Glycerol 3-phosphate <=> CMP + Phosphatidylglycerophosphate (R01801, EC 2.7.8.5). Catalysed by CDP-diacylglycerol---glycerol-3-phosphate 3-phosphatidyltransferase: pgsA (N510_003058).
  Cardiolipin <=> Phosphatidylglycerol. 2 Phosphatidylglycerol <=> Cardiolipin + Glycerol (R07390, EC 2.7.8.-). Catalysed by cardiolipin synthase A/B: ywiE (N510_000740).
  D-Glucose 6-phosphate <=> D-Glucose. ATP + D-Glucose <=> ADP + D-Glucose 6-phosphate (R00299, EC 2.7.1.2). Catalysed by glucokinase: glkA.
  D-Glucose 6-phosphate <=> D-Fructose 6-phosphate (R00771, EC 5.3.1.9). Catalysed by glucose-6-phosphate isomerase: pgi.
  D-Ornithine <=> 5-Amino-2-oxopentanoic acid. D-Ornithine + 2-Oxo acid <=> 5-Amino-2-oxopentanoic acid + D-Amino acid (R02459, EC 2.6.1.21). Catalysed by D-alanine transaminase: dat.
  Lactosylceramide <=> Glucosylceramide. Lactosylceramide + H2O <=> Glucosylceramide + D-Galactose (R03355, EC 3.2.1.23). Catalysed by beta-galactosidase: ebgA, lacZ.
  Glutathione <=> Cys-Gly. Glutathione + H2O <=> Cys-Gly + L-Glutamate (R00494, EC 3.4.19.13). Catalysed by gamma-glutamyltranspeptidase / glutathione hydrolase: ywrD (N510_000823).
  Cys-Gly <=> Glycine + L-Cysteine. Cys-Gly + H2O <=> L-Cysteine + Glycine (R00899, EC 3.4.13.-). Catalysed by dipeptidase D: pepD (N510_000713).
  Glutathione <=> (5-L-Glutamyl)-L-amino acid. Glutathione + L-Amino acid <=> Cys-Gly + (5-L-Glutamyl)-L-amino acid (R01262, EC 2.3.2.2). Catalysed by gamma-glutamyltranspeptidase / glutathione hydrolase: ywrD.
  R-S-Glutathione <=> R-S-Cysteinylglycine. R-S-Glutathione + H2O <=> R-S-Cysteinylglycine + L-Glutamate (R03916, EC 2.3.2.2). Catalysed by gamma-glutamyltranspeptidase / glutathione hydrolase: ywrD.
  R-S-Cysteinylglycine <=> S-Substituted L-cysteine. R-S-Cysteinylglycine + H2O <=> S-Substituted L-cysteine + Glycine (R04951, EC 3.4.13.-). Catalysed by dipeptidase D: pepD.
  L-Fuculose 1-phosphate <=> Glycerone phosphate. L-Fuculose 1-phosphate <=> Glycerone phosphate + (S)-Lactaldehyde (R02262, EC 4.1.2.17). Catalysed by L-fuculose-phosphate aldolase: otnC.
  L-Asparagine <=> L-Aspartate. ATP + L-Aspartate + Ammonia <=> AMP + Diphosphate + L-Asparagine (R00483, EC 6.3.1.1). Catalysed by aspartate--ammonia ligase: asnA (N510_001687).
  L-Asparagine <=> L-Aspartate. L-Asparagine + H2O <=> L-Aspartate + Ammonia (R00485, EC 3.5.1.1). Catalysed by L-asparaginase: ansA (N510_000879).
  L-Asparagine <=> L-Aspartate. ATP + L-Aspartate + L-Glutamine + H2O <=> AMP + Diphosphate + L-Asparagine + L-Glutamate (R00578, EC 6.3.5.4). Catalysed by asparagine synthase (glutamine-hydrolysing): asnB (N510_001320).
  ITP <=> IMP. ITP + H2O <=> IMP + Diphosphate (R00720, EC 3.6.1.66). Catalysed by XTP/dITP diphosphohydrolase: rdgB; nucleoside triphosphate diphosphatase: mazG.
  ADP-ribose <=> D-Ribose 5-phosphate. ADP-ribose + H2O <=> AMP + D-Ribose 5-phosphate (R01054, EC 3.6.1.13, 3.6.1.-). Catalysed by ADP-ribose diphosphatase: act (N510_002721).
  Butanoylphosphate <=> Butanoyl-CoA. Butanoyl-CoA + Orthophosphate <=> CoA + Butanoylphosphate (R01174, EC 2.3.1.19). Catalysed by phosphate butyryltransferase: pta_2 (N510_002649).
  Deoxycytidine <=> dCMP. dCMP + H2O <=> Deoxycytidine + Orthophosphate (R01664, EC 3.1.3.5, 3.1.3.89). Catalysed by 5'-nucleotidase: hdpA; 5'-deoxynucleotidase: yfbR.
  Butanoylphosphate <=> Butanoic acid. ATP + Butanoic acid <=> ADP + Butanoylphosphate (R01688, EC 2.7.2.7). Catalysed by butyrate kinase: buk2 (N510_002650).
  O-Acetyl-L-homoserine <=> L-Homoserine. Acetyl-CoA + L-Homoserine <=> CoA + O-Acetyl-L-homoserine (R01776, EC 2.3.1.31). Catalysed by homoserine O-succinyltransferase/O-acetyltransferase: metAA.
  O-Acetyl-L-homoserine <=> L-Homocysteine. O-Acetyl-L-homoserine + Thiosulfate + Thioredoxin + H+ <=> L-Homocysteine + Sulfite + Thioredoxin disulfide + Acetate (R02026). Catalysed by cystathionine gamma-synthase: metB.
  Imidazole-4-acetaldehyde <=> Imidazole-4-acetate. Imidazole-4-acetaldehyde + NAD+ + H2O <=> Imidazole-4-acetate + NADH + H+ (R04065, EC 1.2.1.3). Catalysed by aldehyde dehydrogenase (NAD+): aldH1.
  D-Mannitol 1-phosphate <=> D-Fructose 6-phosphate. D-Mannitol 1-phosphate + NAD+ <=> D-Fructose 6-phosphate + NADH + H+ (R00758, EC 1.1.1.17). Catalysed by mannitol-1-phosphate 5-dehydrogenase: mtlD (N510_002237).
  Nicotinamide-beta-riboside <=> Nicotinamide. Nicotinamide-beta-riboside + Orthophosphate <=> Nicotinamide + alpha-D-Ribose 1-phosphate (R02294, EC 2.4.2.1). Catalysed by purine-nucleoside phosphorylase: punA.
  Nicotinamide-beta-riboside <=> Nicotinamide D-ribonucleotide. Nicotinamide D-ribonucleotide + H2O <=> Nicotinamide-beta-riboside + Orthophosphate (R02323, EC 3.1.3.5). Catalysed by 5'-nucleotidase: hdpA.
  Nicotinamide D-ribonucleotide <=> NAD+. NAD+ + H2O <=> AMP + Nicotinamide D-ribonucleotide (R00103, EC 3.6.1.9). Catalysed by nucleoside triphosphate diphosphatase: mazG.
  Nicotinamide D-ribonucleotide <=> NAD+. ATP + Nicotinamide D-ribonucleotide <=> Diphosphate + NAD+ (R00137, EC 2.7.7.18). Catalysed by nicotinate-nucleotide adenylyltransferase: nadD_1.
  Deoxycytidine <=> Deoxyuridine. Deoxycytidine + H2O <=> Deoxyuridine + Ammonia (R02485, EC 3.5.4.5). Catalysed by cytidine deaminase: cdd.
  Deoxyuridine <=> dUMP. dUMP + H2O <=> Deoxyuridine + Orthophosphate (R02102, EC 3.1.3.5, 3.1.3.89). Catalysed by 5'-nucleotidase: hdpA; 5'-deoxynucleotidase: yfbR.
  Deoxyuridine <=> Uracil. Deoxyuridine + Orthophosphate <=> Uracil + 2-Deoxy-D-ribose 1-phosphate (R02484, EC 2.4.2.3, 2.4.2.1). Catalysed by uridine phosphorylase: udp; purine-nucleoside phosphorylase: punA.
  Mannitol <=> D-Mannitol 1-phosphate. Protein N(pi)-phospho-L-histidine + Mannitol <=> Protein histidine + D-Mannitol 1-phosphate (R02704, EC 2.7.1.197). Catalysed by mannitol PTS system EIICBA or EIICB component: mtlA (N510_002241).
  beta-D-Fructose 6-phosphate <=> alpha-D-Glucose 6-phosphate. alpha-D-Glucose 6-phosphate <=> beta-D-Fructose 6-phosphate (R02740, EC 5.3.1.9). Catalysed by glucose-6-phosphate isomerase: pgi.
  2-Deoxy-D-ribose 5-phosphate <=> D-Glyceraldehyde 3-phosphate. 2-Deoxy-D-ribose 5-phosphate <=> D-Glyceraldehyde 3-phosphate + Acetaldehyde (R01066, EC 4.1.2.4). Catalysed by deoxyribose-phosphate aldolase: deoC (N510_000714).
  3-Oxoacyl-[acyl-carrier protein] <=> (3R)-3-Hydroxyacyl-[acyl-carrier protein]. (3R)-3-Hydroxyacyl-[acyl-carrier protein] + NADP+ <=> 3-Oxoacyl-[acyl-carrier protein] + NADPH + H+ (R02767, EC 1.1.1.100). Catalysed by 3-oxoacyl-[acyl-carrier protein] reductase: fabG_1, fabG_2.
  (3R)-3-Hydroxyacyl-[acyl-carrier protein] <=> trans-2,3-Dehydroacyl-[acyl-carrier protein]. (3R)-3-Hydroxyacyl-[acyl-carrier protein] <=> trans-2,3-Dehydroacyl-[acyl-carrier protein] + H2O (R10208, EC 4.2.1.59). Catalysed by 3-hydroxyacyl-[acyl-carrier-protein] dehydratase: fabZ.
  UDP-N-acetylmuramoyl-L-alanine <=> UDP-N-acetylmuramoyl-L-alanyl-D-glutamate. ATP + UDP-N-acetylmuramoyl-L-alanine + D-Glutamate <=> ADP + Orthophosphate + UDP-N-acetylmuramoyl-L-alanyl-D-glutamate (R02783, EC 6.3.2.9). Catalysed by UDP-N-acetylmuramoylalanine--D-glutamate ligase: murD (N510_000391).
  UDP-N-acetylmuramoyl-L-alanyl-gamma-D-glutamyl-L-lysine <=> UDPMurNAc(oyl-L-Ala-D-gamma-Glu-L-Lys-D-Ala-D-Ala). ATP + UDP-N-acetylmuramoyl-L-alanyl-gamma-D-glutamyl-L-lysine + D-Alanyl-D-alanine <=> ADP + Orthophosphate + UDPMurNAc(oyl-L-Ala-D-gamma-Glu-L-Lys-D-Ala-D-Ala) (R04573, EC 6.3.2.10). Catalysed by UDP-N-acetylmuramoyl-tripeptide--D-alanyl-D-alanine ligase: murF.
  UDPMurNAc(oyl-L-Ala-D-gamma-Glu-L-Lys-D-Ala-D-Ala) <=> MurAc(oyl-L-Ala-D-gamma-Glu-L-Lys-D-Ala-D-Ala)-diphospho-undecaprenol. UDPMurNAc(oyl-L-Ala-D-gamma-Glu-L-Lys-D-Ala-D-Ala) + di-trans,poly-cis-Undecaprenyl phosphate <=> UMP + MurAc(oyl-L-Ala-D-gamma-Glu-L-Lys-D-Ala-D-Ala)-diphospho-undecaprenol (R05629, EC 2.7.8.13). Catalysed by phospho-N-acetylmuramoyl-pentapeptide-transferase: mraY.
  MurAc(oyl-L-Ala-D-gamma-Glu-L-Lys-D-Ala-D-Ala)-diphospho-undecaprenol <=> Undecaprenyl-diphospho-N-acetylmuramoyl-(N-acetylglucosamine)-L-alanyl-gamma-D-glutamyl-L-lysyl-D-alanyl-D-alanine. MurAc(oyl-L-Ala-D-gamma-Glu-L-Lys-D-Ala-D-Ala)-diphospho-undecaprenol + UDP-N-acetyl-alpha-D-glucosamine <=> Undecaprenyl-diphospho-N-acetylmuramoyl-(N-acetylglucosamine)-L-alanyl-gamma-D-glutamyl-L-lysyl-D-alanyl-D-alanine + UDP (R05662, EC 2.4.1.227). Catalysed by UDP-N-acetylglucosamine--N-acetylmuramyl-(pentapeptide) pyrophosphoryl-undecaprenol N-acetylglucosamine transferase: murG.
  XTP <=> Xanthosine 5'-phosphate. XTP + H2O <=> Xanthosine 5'-phosphate + Diphosphate (R02720, EC 3.6.1.66). Catalysed by XTP/dITP diphosphohydrolase: rdgB.
  Pantetheine <=> Pantetheine 4'-phosphate. ATP + Pantetheine <=> ADP + Pantetheine 4'-phosphate (R02971, EC 2.7.1.33). Catalysed by type III pantothenate kinase: coaX.
  3-Mercaptolactate <=> Mercaptopyruvate. 3-Mercaptolactate + NAD+ <=> Mercaptopyruvate + NADH + H+ (R03104, EC 1.1.1.27). Catalysed by L-lactate dehydrogenase: ldh.
  UDP-N-acetylmuramoyl-L-alanine <=> UDP-N-acetylmuramate. ATP + UDP-N-acetylmuramate + L-Alanine <=> ADP + Orthophosphate + UDP-N-acetylmuramoyl-L-alanine (R03193, EC 6.3.2.8). Catalysed by UDP-N-acetylmuramate--alanine ligase: murC (N510_000967).
  O-Acetyl-L-homoserine <=> L-Cystathionine. O-Acetyl-L-homoserine + L-Cysteine <=> L-Cystathionine + Acetate (R03217, EC 2.5.1.48). Catalysed by cystathionine gamma-synthase: metB.
  4-Trimethylammoniobutanal <=> 4-Trimethylammoniobutanoate. 4-Trimethylammoniobutanal + NAD+ + H2O <=> 4-Trimethylammoniobutanoate + NADH + H+ (R03283, EC 1.2.1.3). Catalysed by aldehyde dehydrogenase (NAD+): aldH1.
  2',3'-Cyclic AMP <=> 3'-AMP. 2',3'-Cyclic AMP + H2O <=> 3'-AMP (R03537, EC 3.1.4.16). Catalysed by 2',3'-cyclic-nucleotide 2'-phosphodiesterase: ymdB_1 (N510_002220).
  2',3'-Cyclic UMP <=> 3'-UMP. 2',3'-Cyclic UMP + H2O <=> 3'-UMP (R03538, EC 3.1.4.16). Catalysed by 2',3'-cyclic-nucleotide 2'-phosphodiesterase: ymdB_1.
  Carbamate <=> Carbamoyl phosphate. ATP + Carbamate <=> ADP + Carbamoyl phosphate (R01395, EC 6.3.5.5). Catalysed by carbamoyl-phosphate synthase large subunit: carB_1, carB_2; carbamoyl-phosphate synthase small subunit: carA_1, carA_2.
  D-Allose 6-phosphate <=> D-Allulose 6-phosphate (R09030, EC 5.3.1.6). Catalysed by ribose 5-phosphate isomerase B: ywlF.
  Glutaminyl-tRNA <=> L-Glutamine. ATP + L-Glutamine + tRNA(Gln) <=> AMP + Diphosphate + Glutaminyl-tRNA (R03652, EC 6.1.1.18). Catalysed by glutaminyl-tRNA synthetase: glnS (N510_000787).
  2',3'-Cyclic CMP <=> 3'-CMP. 2',3'-Cyclic CMP + H2O <=> 3'-CMP (R03929, EC 3.1.4.16). Catalysed by 2',3'-cyclic-nucleotide 2'-phosphodiesterase: ymdB_1.
  2-Hydroxyglutarate <=> 2-Hydroxyglutaryl-CoA. Acetyl-CoA + 2-Hydroxyglutarate <=> Acetate + 2-Hydroxyglutaryl-CoA (R04000, EC 2.8.3.12). Catalysed by glutaconate CoA-transferase, subunit A: gctA (N510_000918); glutaconate CoA-transferase, subunit B: gctB (N510_000917).
  alpha-D-Galactosyl-(1->4)-beta-D-galactosyl-(1->4)-beta-D-glucosyl-(1<->1)-ceramide <=> Lactosylceramide. alpha-D-Galactosyl-(1->4)-beta-D-galactosyl-(1->4)-beta-D-glucosyl-(1<->1)-ceramide + H2O <=> D-Galactose + Lactosylceramide (R03618, EC 3.2.1.22). Catalysed by alpha-galactosidase: agaSK.
  2-Methylbut-2-enoyl-CoA <=> (S)-2-Methylbutanoyl-CoA. (S)-2-Methylbutanoyl-CoA + Acceptor <=> 2-Methylbut-2-enoyl-CoA + Reduced acceptor (R03172, EC 1.3.8.1). Catalysed by butyryl-CoA dehydrogenase: bcd.
  5-Hydroxyindoleacetaldehyde <=> 5-Hydroxyindoleacetate. 5-Hydroxyindoleacetaldehyde + NAD+ + H2O <=> 5-Hydroxyindoleacetate + H+ + NADH (R04903, EC 1.2.1.3). Catalysed by aldehyde dehydrogenase (NAD+): aldH1.
  L-Selenocysteine <=> L-Selenocystathionine. O-Phosphorylhomoserine + L-Selenocysteine <=> L-Selenocystathionine + Orthophosphate (R04944, EC 2.5.1.48). Catalysed by cystathionine gamma-synthase: metB.
  L-Selenocystathionine <=> Selenohomocysteine. L-Selenocystathionine + H2O <=> Selenohomocysteine + Ammonia + Pyruvate (R04941, EC 4.4.1.13). Catalysed by cysteine-S-conjugate beta-lyase: patB.
  Selenohomocysteine <=> L-Selenomethionine. Selenohomocysteine + 5-Methyltetrahydropteroyltri-L-glutamate <=> L-Selenomethionine + Tetrahydropteroyltri-L-glutamate (R09365, EC 2.1.1.13). Catalysed by 5-methyltetrahydrofolate--homocysteine methyltransferase: metH.
  L-Selenomethionine <=> Selenomethionyl-tRNA(Met). ATP + L-Selenomethionine + tRNA(Met) <=> AMP + Diphosphate + Selenomethionyl-tRNA(Met) (R04773, EC 6.1.1.10). Catalysed by methionyl-tRNA synthetase: metG (N510_002736).
  L-Selenocysteine <=> L-Selenocystathionine. O-Succinyl-L-homoserine + L-Selenocysteine <=> L-Selenocystathionine + Succinate (R04946, EC 2.5.1.48). Catalysed by cystathionine gamma-synthase: metB.
  2',3'-Cyclic GMP <=> Guanosine 3'-phosphate. 2',3'-Cyclic GMP + H2O <=> Guanosine 3'-phosphate (R05135, EC 3.1.4.16). Catalysed by 2',3'-cyclic-nucleotide 2'-phosphodiesterase: ymdB_1.
  trans-3-Chloroacrylic acid <=> trans-3-Chloroallyl aldehyde. trans-3-Chloroallyl aldehyde + H2O <=> trans-3-Chloroacrylic acid + 2 H+ (R05237, EC 1.2.1.3). Catalysed by aldehyde dehydrogenase (NAD+): aldH1.
  cis-3-Chloroacrylic acid <=> cis-3-Chloroallyl aldehyde. cis-3-Chloroallyl aldehyde + H2O <=> cis-3-Chloroacrylic acid + 2 H+ (R05238, EC 1.2.1.3). Catalysed by aldehyde dehydrogenase (NAD+): aldH1.
  Chloroacetic acid <=> Chloroacetaldehyde. Chloroacetaldehyde + NAD+ + H2O <=> Chloroacetic acid + NADH + H+ (R05286, EC 1.2.1.3). Catalysed by aldehyde dehydrogenase (NAD+): aldH1.
  L-Allothreonine <=> Glycine. L-Allothreonine <=> Glycine + Acetaldehyde (R06171, EC 4.1.2.48). Catalysed by threonine aldolase: ltaE.
  Linamarin <=> Acetone cyanohydrin. Linamarin + H2O <=> Acetone cyanohydrin + beta-D-Glucose (R10040, EC 3.2.1.21). Catalysed by beta-glucosidase: nagZ.
  (S)-2-Aminobutanoate <=> 2-Oxobutanoate. (S)-2-Aminobutanoate + 2-Oxoglutarate <=> 2-Oxobutanoate + L-Glutamate (R10991, EC 2.6.1.42). Catalysed by branched-chain amino acid aminotransferase: ilvK.
  Acyl-[acyl-carrier protein] <=> Acyl phosphate. Acyl-[acyl-carrier protein] + Orthophosphate <=> Acyl phosphate + Acyl-carrier protein (R12240, EC 2.3.1.274). Catalysed by phosphate acyltransferase: plsX (N510_003101).
  Daidzin <=> Daidzein. Daidzin + H2O <=> Daidzein + beta-D-Glucose (R13051, EC 3.2.1.21). Catalysed by beta-glucosidase: nagZ.
  Acyl-[acyl-carrier protein] + Malonyl-[acyl-carrier protein] <=> 3-Oxoacyl-[acyl-carrier protein] + CO2 + Acyl-carrier protein (R02768, EC 2.3.1.179). Catalysed by 3-oxoacyl-[acyl-carrier-protein] synthase II: fabF.

Other genes on the map
  atpB (N510_000835): F-type H+-transporting ATPase subunit a [K02108]
  atpF (N510_000837): F-type H+-transporting ATPase subunit b [K02109]
  atpH (N510_000836): F-type H+-transporting ATPase subunit c [K02110]
  atpA (N510_000838): F-type H+/Na+-transporting ATPase subunit alpha [K02111; EC 7.1.2.2, 7.2.2.1]
  atpD (N510_000840): F-type H+/Na+-transporting ATPase subunit beta [K02112; EC 7.1.2.2, 7.2.2.1]
  atpC (N510_000841): F-type H+-transporting ATPase subunit epsilon [K02114]
  atpG (N510_000839): F-type H+-transporting ATPase subunit gamma [K02115]
  ntpA (N510_002785): V/A-type H+/Na+-transporting ATPase subunit A [K02117; EC 7.1.2.2, 7.2.2.1]
  ntpB (N510_002784): V/A-type H+/Na+-transporting ATPase subunit B [K02118]
  ntpD (N510_002783): V/A-type H+/Na+-transporting ATPase subunit D [K02120]
  atpE (N510_002788): V/A-type H+/Na+-transporting ATPase subunit E [K02121]
  ntpG (N510_002786): V/A-type H+/Na+-transporting ATPase subunit F [K02122]
  N510_002790: hypothetical protein [K02123]
  ntpK (N510_002789): V/A-type H+/Na+-transporting ATPase subunit K [K02124]
  nagB (N510_002677): glucosamine-6-phosphate deaminase [K02564; EC 3.5.99.6]
  mtgA (N510_003151): penicillin-binding protein 1A [K05366; EC 2.4.99.28, 3.4.16.4]
  mrdA (N510_002280): penicillin-binding protein 2 [K05515; EC 3.4.16.4]
  dacB (N510_000510): serine-type D-Ala-D-Ala carboxypeptidase (penicillin-binding protein 5/6) [K07258; EC 3.4.16.4]
  dacF_1 (N510_002559): serine-type D-Ala-D-Ala carboxypeptidase (penicillin-binding protein 5/6) [K07258; EC 3.4.16.4]
  dacF_2 (N510_003006): serine-type D-Ala-D-Ala carboxypeptidase (penicillin-binding protein 5/6) [K07258; EC 3.4.16.4]
  vanYB_1 (N510_001800): zinc D-Ala-D-Ala carboxypeptidase [K07260; EC 3.4.17.14]
  vanYB_2 (N510_002081): zinc D-Ala-D-Ala carboxypeptidase [K07260; EC 3.4.17.14]
  vanYB_3 (N510_002196): zinc D-Ala-D-Ala carboxypeptidase [K07260; EC 3.4.17.14]
  spoVD (N510_003078): stage V sporulation protein D (sporulation-specific penicillin-binding protein) [K08384]

Modules complete in this genome
  Lysine biosynthesis, DAP aminotransferase pathway, aspartate => lysine (M00527)
  Valine/isoleucine biosynthesis, pyruvate => valine / 2-oxobutanoate => isoleucine (M00019)
  Cysteine biosynthesis, serine => cysteine (M00021)
  Ornithine biosynthesis, glutamate => ornithine (M00028)
  Histidine degradation, histidine => N-formiminoglutamate => glutamate (M00045)
  Glycolysis, core module involving three-carbon compounds (M00002)
  PRPP biosynthesis, ribose-5P => PRPP (M00005)
  Glycolysis (Embden-Meyerhof pathway), glucose => pyruvate (M00001)
  Coenzyme A biosynthesis, pantothenate => CoA (M00120)
  Galactose degradation, Leloir pathway, galactose => alpha-D-glucose-1P (M00632)
  UDP-Gal biosynthesis, Gal => UDP-Gal (M00554)
  Isoleucine biosynthesis, threonine => 2-oxobutanoate => isoleucine (M00570)
  V/A-type ATPase, prokaryotes (M00159)
  Phosphate acetyltransferase-acetate kinase pathway, acetyl-CoA => acetate (M00579)
  Leucine biosynthesis, 2-oxoisovalerate => 2-oxoisocaproate (M00432)
  Fatty acid biosynthesis, elongation (M00083)
  Pyruvate oxidation, pyruvate => acetyl-CoA (M00307)
  Phosphatidylcholine (PC) biosynthesis, PE => PC (M00091)
  Arginine biosynthesis, ornithine => arginine (M00844)
  dTDP-L-Rha biosynthesis, Glc-1P => dTDP-L-Rha (M00793)
  Glycogen biosynthesis, glucose-1P => glycogen/starch (M00854)
  UDP-Galf biosynthesis, UDP-Glc => UDP-Galf (M01004)
